Inorganic Ion Transport and Metabolism in an organism or community that the file does not name
Subsystem of lane121s003996_shovill (franciscozorrilla/soil_auxo), a genome-scale metabolic model of an organism or community that the file does not name. It holds 39 reactions and 22 genes.
The model file names no subsystems; reactions are grouped by the subsystem or pathway that their identifiers have in BiGG, VMH, KEGG or MetaCyc, so a group may be only a fragment of its pathway.

1. Arsenate reductase (ASR), EC 1.20.4.1
   Arsenate + 2 Reduced glutathione + 2 H+ → Arsenite + Oxidized glutathione + H2O  (cytosol)
   Genes: contig00002_101
   MetaNetX MNXR96113

2. Chloride ion transport in via diffusion (periplasm) (CLtipp)
   Chloride [periplasm] → Chloride [cytosol]

3. Cobalt (Co+2) transport out via proton antiport (periplasm) (COBALT2t3pp)
   Co2+ [cytosol] + H+ [periplasm] → Co2+ [periplasm] + H+ [cytosol]
   Genes: contig00003_32
   MetaNetX MNXR96820

4. Cuprous Oxidase (Cu+1) (CU1Opp), EC 1.16.3
   4 Cu+ + 4 H+ + O2 → 4 Copper + 2 H2O  (periplasm)
   Genes: contig00004_263
   Rhea 30083, 30084; MetaNetX MNXR96948

5. Cyanide sulfurtransferase (periplasmic) (CYANSTpp), EC 2.8.1.1
   Hydrogen cyanide + Thiosulfate → H+ + Sulfite + Thiocyanate  (periplasm)
   Genes: contig00005_175
   Rhea 16881, 16882; KEGG R01931; MetaNetX MNXR138187

6. FMNH2-dependent monooxygenase (FDMO), EC 1.14.14.5
   Reduced FMN + Isethionic acid + O2 → FMN C17H19N4O9P + Glycolaldehyde + H2O + H+ + Sulfite  (cytosol)
   Genes: contig00001_630
   Rhea 29715, 29716; MetaNetX MNXR99485

7. FMNH2-dependent monooxygenase (methanesulfonate) (FDMO2), EC 1.14.14.34, 1.14.14.5
   Reduced FMN + Methanesulfonate + O2 → Formaldehyde + FMN C17H19N4O9P + H2O + H+ + Sulfite  (cytosol)
   Genes: contig00001_630
   Rhea 29307, 29308; KEGG R10206; MetaNetX MNXR99487

8. FMNH2-dependent monooxygenase (ethanesulfonate) (FDMO3)
   Ethanesulfonate + Reduced FMN + O2 → Acetaldehyde + FMN C17H19N4O9P + H2O + H+ + Sulfite  (cytosol)
   Genes: contig00001_630
   Rhea 29727, 29728; MetaNetX MNXR99489

9. FMNH2-dependent monooxygenase (butanesulfonate) (FDMO4), EC 1.14.14.5
   Butanesulfonate + Reduced FMN + O2 → Butanal + FMN C17H19N4O9P + H2O + H+ + Sulfite  (cytosol)
   Genes: contig00001_630
   MetaNetX MNXR99491

10. FMNH2-dependent monooxygenase (sulfoacetate) (FDMO6)
   Reduced FMN + O2 + Sulfoacetate → FMN C17H19N4O9P + Glyoxylate + H2O + H+ + Sulfite  (cytosol)
   Genes: contig00001_630
   Rhea 29311, 29312; MetaNetX MNXR99495

11. Iron transport from ferric-dicitrate via ABC system (periplasm) (FE3DCITabcpp)
   ATP [cytosol] + Fe(III)dicitrate [periplasm] + H2O [cytosol] → ADP [cytosol] + 2 Citrate [cytosol] + Iron (Fe3+) [cytosol] + H+ [cytosol] + Phosphate [cytosol]
   Genes: contig00001_399
   MetaNetX MNXR99508

12. Enterochelin transport (secretion periplasm) (FEENTERtex)
   Enterochelin [periplasm] + H+ [periplasm] → Enterochelin [extracellular space] + H+ [cytosol]
   MetaNetX MNXR99548

13. Mercury (Hg+2) transport out via proton antiport (periplasm) (HG2t3pp)
   H+ [periplasm] + Mercury charged 2 [cytosol] → H+ [cytosol] + Mercury charged 2 [periplasm]
   Genes: contig00003_32
   MetaNetX MNXR100624

14. Potassium transport out via proton antiport (periplasm) (Kt3pp)
   H+ [periplasm] + Potassium [cytosol] → H+ [cytosol] + Potassium [periplasm]
   Genes: contig00005_134
   Rhea 29467, 29468; MetaNetX MNXR100939

15. Molybdate transport via ABC system (periplasm) (MOBDabcpp), EC 3.6.3.29
   ATP [cytosol] + H2O [cytosol] + Molybdate [periplasm] → ADP [cytosol] + H+ [cytosol] + Molybdate [cytosol] + Phosphate [cytosol]
   Genes: contig00009_54 or (contig00009_51 and contig00009_54) or (contig00009_51 and contig00009_52 and contig00009_53 and contig00009_54)
   Rhea 22020, 22021; MetaNetX MNXR101689

16. Sodium transport out via proton antiport (cytoplasm to periplasm) (NAt3pp)
   H+ [periplasm] + Sodium [cytosol] → H+ [cytosol] + Sodium [periplasm]
   Genes: contig00005_134
   Rhea 29419, 29420; MetaNetX MNXR101803

17. Ammonia reversible transport (periplasm) (NH4tpp)
   Ammonium [periplasm] ⇌ Ammonium [cytosol]
   Genes: none (spontaneous)
   Rhea 28747, 28748; MetaNetX MNXR101950

18. O2 transport via diffusion (periplasm) (O2tpp)
   O2 [periplasm] ⇌ O2 [cytosol]
   Genes: none (spontaneous)
   MetaNetX MNXR102090

19. Salmochelin S4 Fe III transport via ABC system periplasm (SALCHS4FEabcpp)
   ATP [cytosol] + H2O [cytosol] + Salmochelin-S4-Fe-III [periplasm] → ADP [cytosol] + H+ [cytosol] + Phosphate [cytosol] + Salmochelin-S4-Fe-III [cytosol]
   Genes: contig00001_212
   MetaNetX MNXR104256

20. Salmochelin S4 Fe III reduction Fe III unloading (SALCHS4FER2)
   Reduced FMN + 2 Salmochelin-S4-Fe-III → 2 Fe2+ + FMN C17H19N4O9P + 4 H+ + 2 Salmochelin-S4  (cytosol)
   MetaNetX MNXR104254

21. Iron (Fe+2) transport out via proton antiport (periplasm) (FE2t3pp)
   Fe2+ [cytosol] + H+ [periplasm] → Fe2+ [periplasm] + H+ [cytosol]
   Genes: contig00003_32
   Rhea 29439, 29440; MetaNetX MNXR99506

22. Iron (II) transport in via proton symport (periplasm) (FE2t2pp)
   Fe2+ [periplasm] + H+ [periplasm] → Fe2+ [cytosol] + H+ [cytosol]
   Genes: contig00010_13
   Rhea 29579, 29580; MetaNetX MNXR99501

23. Ferroxidase (FEROpp), EC 1.16.3.1
   4 Fe2+ + 4 H+ + O2 → 4 Iron (Fe3+) + 2 H2O  (periplasm)
   Genes: contig00004_263
   Rhea 11148, 11149; KEGG R00078; MetaNetX MNXR99561

24. Salmochelin S4 transport secretion periplasm (SALCHS4tex)
   H+ [periplasm] + Salmochelin-S4 [periplasm] → H+ [cytosol] + Salmochelin-S4 [extracellular space]
   MetaNetX MNXR104261

25. Selenite transport via diffusion, cytosol (SELTt)
   Selenite [extracellular space] ⇌ Selenite [cytosol]
   Rhea 34891, 34892; MetaNetX MNXR104325

26. SELt
   Selenate [extracellular space] ⇌ Selenate [cytosol]

27. Selenate transport via proton symport (periplasm) (SELtpp)
   2 H+ [periplasm] + Selenate [periplasm] → 2 H+ [cytosol] + Selenate [cytosol]
   Genes: contig00009_54
   MetaNetX MNXR104328

28. Selenite transport via proton symport (periplasm) (SLNTtpp)
   H+ [periplasm] + Selenite [periplasm] → H+ [cytosol] + Selenite [cytosol]
   Genes: contig00009_54
   MetaNetX MNXR104445

29. Sulfate transport via ABC system (periplasm) (SULabcpp), EC 3.6.3.25
   ATP [cytosol] + H2O [cytosol] + Sulfate [periplasm] → ADP [cytosol] + H+ [cytosol] + Phosphate [cytosol] + Sulfate [cytosol]
   Genes: contig00009_54 or (contig00009_51 and contig00009_54) or (contig00009_51 and contig00009_52 and contig00009_53 and contig00009_54)
   Rhea 10192, 10193; MetaNetX MNXR104655

30. Thiosulfate transport via ABC system (periplasm) (TSULabcpp), EC 3.6.3.25
   ATP [cytosol] + H2O [cytosol] + Thiosulfate [periplasm] → ADP [cytosol] + H+ [cytosol] + Phosphate [cytosol] + Thiosulfate [cytosol]
   Genes: contig00009_54 or (contig00009_51 and contig00009_54) or (contig00009_51 and contig00009_52 and contig00009_53 and contig00009_54)
   Rhea 29871, 29872; MetaNetX MNXR104964

31. Calcium / sodium antiporter (1:1) (CAt6pp)
   Calcium [cytosol] + Sodium [periplasm] ⇌ Calcium [periplasm] + Sodium [cytosol]
   Rhea 29255, 29256; MetaNetX MNXR96460

32. Cadmium (Cd+2) transport out via proton antiport (periplasm) (CD2t3pp)
   Cadmium [cytosol] + H+ [periplasm] → Cadmium [periplasm] + H+ [cytosol]
   Genes: contig00003_32
   Rhea 28739, 28740; MetaNetX MNXR96497

33. Cadmium (+2) transport in via permease (no H+) (CD2tpp)
   Cadmium [periplasm] → Cadmium [cytosol]
   Rhea 28707, 28708; MetaNetX MNXR96499

34. Manganese (Mn+2) transport out via proton antiport (periplasm) (MN2t3pp)
   H+ [periplasm] + Manganese [cytosol] → H+ [cytosol] + Manganese [periplasm]
   Genes: contig00003_32
   MetaNetX MNXR101669

35. Manganese Mn2 transport via ABC system periplasm (MNabc_1), EC 3.6.3.35
   ATP [cytosol] + H2O [cytosol] + Manganese [periplasm] → ADP [cytosol] + H+ [cytosol] + Manganese [cytosol] + Phosphate [cytosol]
   Genes: contig00001_399 or contig00004_135
   Rhea 17365, 17366; MetaNetX MNXR101680

36. Nickle (Ni+2) transport out via proton antiport (periplasm) (NI2t3pp)
   H+ [periplasm] + Nickel [cytosol] → H+ [cytosol] + Nickel [periplasm]
   Genes: contig00003_32
   MetaNetX MNXR101956

37. Nickel transport via ABC system (uptake, periplasm) (NI2uabcpp), EC 3.6.3.24
   ATP [cytosol] + H2O [cytosol] + Nickel [periplasm] → ADP [cytosol] + H+ [cytosol] + Nickel [cytosol] + Phosphate [cytosol]
   Genes: (contig00001_316 and contig00001_319 and contig00001_320) or (contig00001_318 and contig00001_319 and contig00001_341 and contig00001_345)
   Rhea 15557, 15558; MetaNetX MNXR101959

38. Zinc (Zn+2) transport out via proton antiport (periplasm) (ZN2t3pp)
   H+ [periplasm] + Zinc [cytosol] → H+ [cytosol] + Zinc [periplasm]
   Genes: contig00003_32
   Rhea 28839, 28840; MetaNetX MNXR105278

39. Zinc (Zn+2) transport via ABC system (periplasm) (ZNabcpp), EC 3.6.3.5
   ATP [cytosol] + H2O [cytosol] + Zinc [periplasm] → ADP [cytosol] + H+ [cytosol] + Phosphate [cytosol] + Zinc [cytosol]
   Genes: contig00004_135 or contig00004_139 or contig00004_344
   Rhea 29795, 29796; MetaNetX MNXR105281

Genes: contig00002_101, contig00003_32, contig00004_263, contig00005_175, contig00001_630, contig00010_13, contig00001_399, contig00005_134, contig00004_135, contig00009_54, contig00009_51, contig00009_52, contig00009_53, contig00001_316, contig00001_319, contig00001_320, contig00001_318, contig00001_341, contig00001_345, contig00001_212, contig00004_139, contig00004_344